One subsystem of modelS_glutamate_glutamine_change_6_ASNS1_chnage_dir_180917 (sulheim/iKS1317), a genome-scale metabolic model of Streptomyces coelicolor A3(2): 3 reactions and 3 genes.
The model file names no subsystems; reactions are grouped by the subsystem or pathway that their identifiers have in BiGG, VMH, KEGG or MetaCyc, so a group may be only a fragment of its pathway.

reaction | equation | compartment | EC | gene rule | PMID
L-alanine dehydrogenase | H2O + NAD+ + L-Alanine => H+ + NADH + Ammonium + Pyruvate | cytoplasm | 1.4.1.1 | SCO1773 | -
L-Glutamate 5-semialdehyde:NAD+ oxidoreductase | H2O + NAD+ + L-Glutamate 5-semialdehyde => 2 H+ + NADH + L-Glutamate | cytoplasm | 1.2.1.88, 1.5.1.12 | SCO5520 | -
ornithine transacetylase | L-Glutamate + N2-Acetyl-L-ornithine <=> N-Acetyl-L-glutamate + Ornithine | cytoplasm | 2.3.1.35 | SCO1579 | -

Genes: SCO1773, SCO1579, SCO5520

Subsystem: Amino Acid Metabolism